Limosilactobacillus_ingluviei_MAG_01_testmultiplegenomes (TheMEMOLab/SalmonMicrobialGenomeAtlas_SMGA): genome-scale metabolic model of Limosilactobacillus ingluviei
File Limosilactobacillus_ingluviei_MAG_01_testmultiplegenomes.mat in the GitHub repository TheMEMOLab/SalmonMicrobialGenomeAtlas_SMGA.
Created by DEMETER, Molecular Systems Physiology group

The model has 760 reactions, 774 metabolites and 397 genes. Metabolites by compartment: cytosol 693, extracellular space 81.

Subsystems (reactions, genes):
- Glycerophospholipid metabolism: 99, 14
- Exchange/demand reaction: 87, 84
- Transport, extracellular: 83, 40
- Fatty acid synthesis: 54, 7
- Nucleotide interconversion: 49, 27
- Lipopolysaccharide biosynthesis: 30, 1
- Cell wall biosynthesis: 25, 20
- Glycolysis/gluconeogenesis: 21, 20
- Pyrimidine synthesis: 19, 7
- Peptide metabolism: 18, 2
- Folate metabolism: 16, 10
- Pyruvate metabolism: 14, 14
- NAD metabolism: 13, 12
- Arginine and proline metabolism: 12, 9
- Ubiquinone and other terpenoid-quinone biosynthesis: 12, 6
- Glycine, serine, alanine, and threonine metabolism: 12, 14
- Pentose phosphate pathway: 12, 11
- Phenylalanine metabolism: 11, 9
- Reactions with no subsystem: 10, 13
- Pyrimidine catabolism: 10, 8
- Valine, leucine, and isoleucine metabolism: 9, 5
- Purine synthesis: 9, 11
- Lysine metabolism: 8, 5
- CoA synthesis: 8, 7
- Purine catabolism: 8, 7
- Vitamin B6 metabolism: 7, 4
- Methionine and cysteine metabolism: 7, 7
- Fatty acid oxidation: 6, 4
- Vitamin B2 metabolism: 6, 6
- Aminosugar metabolism: 6, 6
- Vitamin B12 metabolism: 5, 0
- Alanine and aspartate metabolism: 5, 6
- Squalene and cholesterol synthesis: 5, 5
- Thiamine metabolism: 5, 5
- Nucleotide salvage pathway: 4, 5
- Cholesterol metabolism: 4, 3
- Tyrosine metabolism: 4, 5
- Urea cycle: 3, 2
- Starch and sucrose metabolism: 3, 2
- Tetrahydrobiopterin metabolism: 3, 2
- Galactose metabolism: 3, 4
- Glutamate metabolism: 3, 4
- Inositol phosphate metabolism: 3, 1
- Pentose and glucuronate interconversions: 2, 2
- Glutathione metabolism: 2, 5
- Terpenoid backbone biosynthesis: 2, 1
- Nucleotide sugar metabolism: 2, 0
- Glyoxylate and dicarboxylate metabolism: 2, 1
- Fructose and mannose metabolism: 2, 2
- Propanoate metabolism: 2, 2
- Butanoate metabolism: 2, 2
- Tryptophan metabolism: 1, 1
- Biotin metabolism: 1, 4
- Aminobenzoate degradation: 1, 1
- Benzoate degradation: 1, 1
- Citric acid cycle: 1, 1
- Inorganic ion metabolism: 1, 1
- Histidine metabolism: 1, 1
- Histone phosphorylation: 1, 1
- Lipoate metabolism: 1, 3
- Selenoamino acid metabolism: 1, 1
- Plant polysaccharide degradation: 1, 1
- Sulfur metabolism: 1, 2
- Unassigned: 1, 1